Exchange and demand reactions in [Mycoplasma] sp. CAG:776 (metagenomic species pangenome msp_1221)
Subsystem of Gut microbiome atlas model msp_1221, a genome-scale metabolic model of [Mycoplasma] sp. CAG:776 (metagenomic species pangenome msp_1221). It holds 105 reactions.

Boundary reactions, boundary, both ways: Cl-; Cu2+; Mg; Ca2+; H2O; H2; Fe2+; fe3; L-Alanine; L-Arginine; L-Asparagine; L-Aspartate; L-Cysteine; L-Glutamate; L-Glutamine; L-Histidine; L-Isoleucine; L-Leucine; L-Lysine; L-Methionine; L-Phenylalanine; L-Threonine; L-Tryptophan; L-Tyrosine; L-Valine; Glycine; L-Proline; Mn2+; Co2+; Folate; H+; Zn2+; L-Serine.

Boundary reactions, boundary, closed by default: Sulfate; O2; H2S; BIOT; Cytidine; Cytosine; D-Alanine; Deoxyguanosine; Deoxyinosine; Deoxyuridine; Glycerol; GSH; Guanine; Homocysteine; L-Inositol; PPi; XAN; 5'-Deoxyadenosine; Cys-Gly; Glycolaldehyde; Methanol; N-Acetyl-D-glucosamine; Putrescine; Sorbitol; Spermidine; Thiamin; Adenine; Nicotinamide; D-Glutamate; Siroheme; Menaquinone 7; 2-Demethylmenaquinone 8; Menaquinone 8; Ubiquinone-8; Nicotinamide ribonucleotide; 1,2-Diacyl-sn-glycerol dioctadecanoyl; H2O2; Sulfite.

Boundary reactions, boundary, leaves the system: NH3; Biomass; D-Lactate; Formate; L-Lactate; Propionate; CO2; Acetate; Succinate; Choline; Acetoacetate; Isovaleric acid.

Boundary reactions, boundary, enters the system: Nitrite; Phosphate; D-Glucose; Adenosine; AMP; Deoxyadenosine; D-Ribose; Heme; HYXN; Inosine; LACT; Maltose; Niacin; Pyridoxal; Riboflavin; Sucrose; Uracil; Uridine; PAN; D-Fructose; beta D-Galactose; Starch.